A KEGG organism pathway
Organism: Macaca mulatta (rhesus monkey) (Eukaryotes > Animals > Mammals > Primates) (part 2 of 3)
Projected from a reference pathway through KEGG orthologs, so not all of it need apply to this organism.

## Further reactions
* Oxaloacetate <=> Phosphoenolpyruvate. GTP + Oxaloacetate <=> GDP + Phosphoenolpyruvate + CO2 (R00431, EC 4.1.1.32). Catalysed by phosphoenolpyruvate carboxykinase (GTP): PCK1 (696207), PCK2 (714922).
* Oxaloacetate <=> Phosphoenolpyruvate. ITP + Oxaloacetate <=> IDP + Phosphoenolpyruvate + CO2 (R00726, EC 4.1.1.32). Catalysed by phosphoenolpyruvate carboxykinase (GTP): PCK1, PCK2.
* Sinapyl alcohol <=> Syringyl lignin (R03919, EC 1.11.1.7). Catalysed by peroxiredoxin 6: PRDX6 (706486).
* 3,4-Dihydroxy-L-phenylalanine <=> Dopamine. 3,4-Dihydroxy-L-phenylalanine <=> Dopamine + CO2 (R02080, EC 4.1.1.28). Catalysed by aromatic-L-amino-acid/L-tryptophan decarboxylase: DDC.
* Dopamine <=> 3,4-Dihydroxyphenylacetaldehyde. Dopamine + H2O + Oxygen <=> 3,4-Dihydroxyphenylacetaldehyde + Ammonia + Hydrogen peroxide (R04300, EC 1.4.3.21, 1.4.3.4). Catalysed by monoamine oxidase: MAOA (708371), MAOB (708468); primary-amine oxidase: AOC2 (100431015), 708053, AOC3 (711820).
* L-Tyrosine <=> 3-(4-Hydroxyphenyl)pyruvate. L-Tyrosine + H2O + Oxygen <=> 3-(4-Hydroxyphenyl)pyruvate + Ammonia + Hydrogen peroxide (R00729, EC 1.4.3.2). Catalysed by L-amino-acid oxidase: IL4I1 (719114).
* L-Tyrosine <=> 3,4-Dihydroxy-L-phenylalanine. L-Tyrosine + Oxygen <=> 3,4-Dihydroxy-L-phenylalanine + H2O (R00731, EC 1.14.18.1). Catalysed by tyrosinase: TYR (705792).
* L-Tyrosine <=> 3-(4-Hydroxyphenyl)pyruvate. L-Tyrosine + 2-Oxoglutarate <=> 3-(4-Hydroxyphenyl)pyruvate + L-Glutamate (R00734, EC 2.6.1.1, 2.6.1.5). Catalysed by tyrosine aminotransferase: TAT; aspartate aminotransferase, cytoplasmic: GOT1L1, GOT1; aspartate aminotransferase, mitochondrial: GOT2.
* L-Tyrosine <=> Tyramine. L-Tyrosine <=> Tyramine + CO2 (R00736, EC 4.1.1.28). Catalysed by aromatic-L-amino-acid/L-tryptophan decarboxylase: DDC.
* Tyramine <=> Dopamine. Tyramine + Oxygen + NADH + H+ <=> Dopamine + NAD+ + H2O (R02383, EC 1.14.18.1). Catalysed by tyrosinase: TYR.
* L-Tyrosine <=> 3,4-Dihydroxy-L-phenylalanine. L-Tyrosine + Tetrahydrobiopterin + Oxygen <=> 3,4-Dihydroxy-L-phenylalanine + 4a-Hydroxytetrahydrobiopterin (R07212, EC 1.14.16.2). Catalysed by tyrosine 3-monooxygenase: TH (721137).
* Coniferyl alcohol <=> Guaiacyl lignin (R02596, EC 1.11.1.7). Catalysed by peroxiredoxin 6: PRDX6.
* 4-Coumaryl alcohol <=> p-Hydroxyphenyl lignin (R04007, EC 1.11.1.7). Catalysed by peroxiredoxin 6: PRDX6.
* Dimethylallyl diphosphate <=> tRNA containing 6-isopentenyladenosine. Dimethylallyl diphosphate + tRNA adenine <=> Diphosphate + tRNA containing 6-isopentenyladenosine (R01122, EC 2.5.1.75). Catalysed by tRNA dimethylallyltransferase: TRIT1 (716422).
* Menaquinone <=> Menaquinol. Menaquinone + H+ + NADH <=> Menaquinol + NAD+ (R02964, EC 1.6.5.2). Catalysed by NAD(P)H dehydrogenase (quinone): NQO1 (705635).
* Menaquinol <=> 2,3-Epoxymenaquinone. 2,3-Epoxymenaquinone + Gla protein + H2O <=> Menaquinol + Gla protein precursor + CO2 + Oxygen (R09991, EC 4.1.1.90). Catalysed by vitamin K-dependent gamma-carboxylase: GGCX (695628).
* Menaquinone <=> 2,3-Epoxymenaquinone. 2,3-Epoxymenaquinone + Dithiothreitol <=> Menaquinone + Oxidized dithiothreitol + H2O (R09992, EC 1.17.4.4). Catalysed by vitamin-K-epoxide reductase (warfarin-sensitive): 114676888, VKORC1L1 (697591), VKORC1 (714412).
* Phylloquinol <=> Phylloquinone. Phylloquinone + NADH + H+ <=> Phylloquinol + NAD+ (R03816, EC 1.6.5.2). Catalysed by NAD(P)H dehydrogenase (quinone): NQO1.
* Phylloquinone <=> Vitamin K1 epoxide. Phylloquinone + Oxidized dithiothreitol + H2O <=> Vitamin K1 epoxide + Dithiothreitol (R03511, EC 1.17.4.4). Catalysed by vitamin-K-epoxide reductase (warfarin-sensitive): 114676888, VKORC1L1, VKORC1.
* Phylloquinol <=> Vitamin K1 epoxide. Gla protein + Vitamin K1 epoxide + H2O <=> Gla protein precursor + Phylloquinol + CO2 + Oxygen (R05144, EC 4.1.1.90). Catalysed by vitamin K-dependent gamma-carboxylase: GGCX.
* L-Histidine <=> Histamine. L-Histidine <=> Histamine + CO2 (R01167, EC 4.1.1.22). Catalysed by histidine decarboxylase: HDC (715287).
* 2-Oxoglutarate <=> Succinyl-CoA. 2-Oxoglutarate + CoA + NAD+ <=> Succinyl-CoA + CO2 + NADH + H+ (R08549, EC 1.2.1.105). Catalysed by 2-oxoglutarate dehydrogenase E1 component: OGDH (698854), OGDHL (709776); dihydrolipoyl dehydrogenase: DLD; 2-oxoglutarate dehydrogenase E2 component (dihydrolipoamide succinyltransferase): DLST (701006).
* L-Glutamate <=> L-Glutamyl 5-phosphate. ATP + L-Glutamate <=> ADP + L-Glutamyl 5-phosphate (R00239, EC 2.7.2.11). Catalysed by delta-1-pyrroline-5-carboxylate synthetase: ALDH18A1 (703357).
* L-Glutamate <=> N-Acetyl-L-glutamate. Acetyl-CoA + L-Glutamate <=> CoA + N-Acetyl-L-glutamate (R00259, EC 2.3.1.1). Catalysed by N-acetylglutamate synthase: NAGS (714102).
* Uroporphyrinogen I <=> Coproporphyrinogen I. Uroporphyrinogen I <=> Coproporphyrinogen I + 4 CO2 (R04972, EC 4.1.1.37). Catalysed by uroporphyrinogen decarboxylase: UROD.
* Coproporphyrinogen III <=> Coproporphyrin III. Coproporphyrinogen III + 3 Oxygen <=> Coproporphyrin III + 3 Hydrogen peroxide (R04178, EC 1.3.3.15). Catalysed by protoporphyrinogen/coproporphyrinogen III oxidase: PPOX.
* Heme <=> Biliverdin. Heme + 3 [Reduced NADPH---hemoprotein reductase] + 3 Oxygen <=> Biliverdin + CO + Fe2+ + 3 [Oxidized NADPH---hemoprotein reductase] + 3 H2O (R00311, EC 1.14.14.18). Catalysed by heme oxygenase 1: HMOX1 (719266); heme oxygenase 2: HMOX2 (705461).
* Heme <=> Heme O. Heme + H2O + trans,trans-Farnesyl diphosphate <=> Heme O + Diphosphate (R07411, EC 2.5.1.141). Catalysed by heme o synthase: COX10 (718301).
* Heme O <=> Heme A. Heme O + H2O + 2 Acceptor <=> Heme A + 2 Reduced acceptor (R07412, EC 1.17.99.9). Catalysed by heme a synthase: COX15 (708964).
* 3-Phospho-D-glycerate <=> 3-Phospho-D-glyceroyl phosphate. ATP + 3-Phospho-D-glycerate <=> ADP + 3-Phospho-D-glyceroyl phosphate (R01512, EC 2.7.2.3). Catalysed by phosphoglycerate kinase: 704249, PGK1 (706325), PGK2 (706939).
* 3-Phospho-D-glycerate <=> 3-Phosphonooxypyruvate. 3-Phospho-D-glycerate + NAD+ <=> 3-Phosphonooxypyruvate + NADH + H+ (R01513, EC 1.1.1.95). Catalysed by D-3-phosphoglycerate dehydrogenase / 2-oxoglutarate reductase: PHGDH (713480).
* L-Serine <=> Pyruvate. L-Serine <=> Pyruvate + Ammonia (R00220, EC 4.3.1.17, 4.3.1.19). Catalysed by L-serine/L-threonine ammonia-lyase: SDS (713285), SDSL (714721).
* L-Serine <=> O-Phospho-L-serine. O-Phospho-L-serine + H2O <=> L-Serine + Orthophosphate (R00582, EC 3.1.3.3). Catalysed by phosphoserine phosphatase: PSPH (715302), 715687.
* O-Phospho-L-serine <=> 3-Phosphonooxypyruvate. O-Phospho-L-serine + 2-Oxoglutarate <=> 3-Phosphonooxypyruvate + L-Glutamate (R04173, EC 2.6.1.52). Catalysed by phosphoserine aminotransferase: PSAT1 (706387).
* L-Serine <=> L-Cysteine. L-Serine + Hydrogen sulfide <=> L-Cysteine + H2O (R00891, EC 4.2.1.22). Catalysed by cystathionine beta-synthase: CBS (100423684).
* L-Serine <=> L-Cystathionine. L-Serine + L-Homocysteine <=> L-Cystathionine + H2O (R01290, EC 4.2.1.22). Catalysed by cystathionine beta-synthase: CBS.
* L-Cystathionine <=> L-Cysteine. L-Cystathionine + H2O <=> L-Cysteine + Ammonia + 2-Oxobutanoate (R01001, EC 4.4.1.1). Catalysed by cystathionine gamma-lyase: CTH (696664).
* L-Cystathionine <=> L-Homocysteine. L-Cystathionine + H2O <=> L-Homocysteine + Ammonia + Pyruvate (R01286, EC 4.4.1.13). Catalysed by kynurenine---oxoglutarate transaminase / cysteine-S-conjugate beta-lyase / glutamine---phenylpyruvate transaminase: KYAT1 (114669740), KYAT3 (694023), KYAT1 (717142).
* L-Homocysteine <=> L-Methionine. 5-Methyltetrahydrofolate + L-Homocysteine <=> Tetrahydrofolate + L-Methionine (R00946, EC 2.1.1.13). Catalysed by 5-methyltetrahydrofolate--homocysteine methyltransferase: MTR (717582).
* 2-Oxo-5-methylthiopentanoic acid <=> Homomethionine. 2-Oxo-5-methylthiopentanoic acid + L-Amino acid <=> Homomethionine + 2-Oxo acid (R08622, EC 2.6.1.-). Catalysed by branched-chain amino acid aminotransferase: BCAT1, BCAT2.
* L-Homocysteine <=> L-Methionine. Betaine + L-Homocysteine <=> N,N-Dimethylglycine + L-Methionine (R02821, EC 2.1.1.5). Catalysed by betaine-homocysteine S-methyltransferase: BHMT (714363).
* L-Homocysteine <=> L-Methionine. S-Methyl-L-methionine + L-Homocysteine <=> 2 L-Methionine (R11063, EC 2.1.1.10). Catalysed by homocysteine S-methyltransferase: BHMT2 (714308).
* D-Glycerate <=> 2-Phospho-D-glycerate. D-Glycerate + ATP <=> 2-Phospho-D-glycerate + ADP (R08572, EC 2.7.1.165). Catalysed by glycerate 2-kinase: GLYCTK (697521).
* 2-Phospho-D-glycerate <=> Phosphoenolpyruvate. 2-Phospho-D-glycerate <=> Phosphoenolpyruvate + H2O (R00658, EC 4.2.1.11). Catalysed by enolase 1/2/3: 694593, 704931, ENO1 (709378), ENO2 (714208), ENO3 (721589); enolase 4: ENO4 (700522).
* 2-Phospho-D-glycerate <=> 3-Phospho-D-glycerate (R01518, EC 5.4.2.11). Catalysed by 2,3-bisphosphoglycerate-dependent phosphoglycerate mutase: 694418, 696959, PGAM1 (706211), 714548, PGAM2 (720615); bisphosphoglycerate/phosphoglycerate mutase: BPGM (706741).
* Ammonia <=> L-Glutamine. L-Glutamine + H2O <=> L-Glutamate + Ammonia (R00256, EC 3.5.1.2, 6.3.5.5). Catalysed by glutaminase: GLS (693520), GLS2 (712962); carbamoyl-phosphate synthase / aspartate carbamoyltransferase / dihydroorotase: CAD.
* L-Proline <=> (S)-1-Pyrroline-5-carboxylate. L-Proline + NAD+ <=> (S)-1-Pyrroline-5-carboxylate + NADH + H+ (R01248, EC 1.5.1.2). Catalysed by pyrroline-5-carboxylate reductase: 697008, PYCR2 (699808), PYCR3 (709285), PYCR1 (715182).
* L-Proline <=> (S)-1-Pyrroline-5-carboxylate. L-Proline + NADP+ <=> (S)-1-Pyrroline-5-carboxylate + NADPH + H+ (R01251, EC 1.5.1.2). Catalysed by pyrroline-5-carboxylate reductase: 697008, PYCR2, PYCR3, PYCR1.
* L-Proline <=> (S)-1-Pyrroline-5-carboxylate. L-Proline + Quinone <=> (S)-1-Pyrroline-5-carboxylate + Hydroquinone (R01253, EC 1.5.5.2). Catalysed by proline dehydrogenase: 114670386, PRODH (695506).
* ATP + Glycerol <=> ADP + sn-Glycerol 3-phosphate (R00847, EC 2.7.1.30). Catalysed by glycerol kinase: GK2 (696635), GK3 (705001), GK (707531).
* ATP + Glycerone <=> ADP + Glycerone phosphate (R01011, EC 2.7.1.29). Catalysed by triose/dihydroxyacetone kinase / FAD-AMP lyase (cyclizing): TKFC (694117).
* ADP <=> ATP. ATP + H2O <=> ADP + Orthophosphate (R00086, EC 3.6.1.15, 3.6.1.5, 3.6.1.-). Catalysed by adenosinetriphosphatase: ENTPD2 (721617); apyrase: ENTPD8 (704424), ENTPD3 (718311); nucleoside-triphosphatase: NTPCR (712959).
* ATP + 1-Acylglycerol <=> ADP + 1-Acyl-sn-glycerol 3-phosphate (R02757, EC 2.7.1.94). Catalysed by acylglycerol kinase: AGK (694070).
* Links 1-Acylglycerol and Glycerol. 1-Acylglycerol + H2O <=> Glycerol + Fatty acid (R01351, EC 3.1.1.23). Catalysed by acylglycerol lipase: MGLL (100429242); abhydrolase domain-containing protein 16A: ABHD16A (716051).
* Links Glycerol and D-Glyceraldehyde. Glycerol + NAD+ <=> D-Glyceraldehyde + NADH + H+ (R01036, EC 1.1.1.21). Catalysed by aldehyde reductase: 106996453, AKR1B1 (705957), 706528, 706646, 713150.
* Links D-Glyceraldehyde and D-Glycerate. D-Glyceraldehyde + NAD+ + H2O <=> D-Glycerate + NADH + H+ (R01752, EC 1.2.1.3). Catalysed by aldehyde dehydrogenase (NAD+): ALDH3A2, ALDH2, ALDH1B1; aldehyde dehydrogenase family 9 member A1: ALDH9A1; aldehyde dehydrogenase family 7 member A1: ALDH7A1.
* Links Glycerol and Triacylglycerol. Glycerol + Fatty acid <=> Triacylglycerol (R01350, EC 3.1.1.34). Catalysed by lipoprotein lipase: LPL (712887).
* Links Triacylglycerol and 1,2-Diacyl-sn-glycerol. Triacylglycerol + H2O <=> 1,2-Diacyl-sn-glycerol + Fatty acid (R02250, EC 3.1.1.3). Catalysed by bile salt-stimulated lipase: CEL (722291); patatin-like phospholipase domain-containing protein 3: PNPLA3 (712340); pancreatic triacylglycerol lipase: PNLIP (706689); pancreatic lipase-related protein 1: PNLIPRP1 (700015); pancreatic lipase-related protein 2: PNLIPRP2 (706889); pancreatic lipase-related protein 3: PNLIPRP3 (699762); gastric triacylglycerol lipase: LIPF (693586); patatin-like phospholipase domain-containing protein 2: PNPLA2 (700824); hepatic triacylglycerol lipase: LIPC (701116); endothelial lipase: LIPG (699477).
* 1,2-Diacyl-sn-glycerol <=> Phosphatidate. Phosphatidate + H2O <=> 1,2-Diacyl-sn-glycerol + Orthophosphate (R02239, EC 3.1.3.4). Catalysed by phospholipid phosphatase: PLPP1 (706539), PLPP3 (715993), PLPP2 (721004); phosphatidate phosphatase LPIN: LPIN2 (695641), LPIN3 (696329), LPIN1 (697682); diacylglycerol diphosphate phosphatase / phosphatidate phosphatase: PLPP5 (704395), PLPP4 (704483).
* Phosphatidylserine <=> Phosphatidylethanolamine. Phosphatidylserine <=> Phosphatidylethanolamine + CO2 (R02055, EC 4.1.1.65). Catalysed by phosphatidylserine decarboxylase: PISD (716905).
* Phosphatidylethanolamine <=> Phosphatidate. Phosphatidylethanolamine + H2O <=> Ethanolamine + Phosphatidate (R02051, EC 3.1.4.4). Catalysed by phospholipase D1/2: PLD1 (694963), PLD2 (721573); phospholipase D3/4: PLD3 (701083), PLD4 (707527).
* Phosphatidate <=> CDP-diacylglycerol. CTP + Phosphatidate <=> Diphosphate + CDP-diacylglycerol (R01799, EC 2.7.7.41). Catalysed by phosphatidate cytidylyltransferase: CDS1 (706649), CDS2 (718026).
* Phosphatidylcholine <=> Phosphatidate. Phosphatidylcholine + H2O <=> Phosphatidate + Choline (R01310, EC 3.1.4.4). Catalysed by phospholipase D1/2: PLD1, PLD2; phospholipase D3/4: PLD3, PLD4.
* Phosphatidate <=> 1-Acyl-sn-glycerol 3-phosphate. Phosphatidate + CoA <=> 1-Acyl-sn-glycerol 3-phosphate + Acyl-CoA (R02241, EC 2.3.1.51). Catalysed by lysophosphatidate acyltransferase: AGPAT2 (709753), AGPAT1 (717174); lysocardiolipin and lysophospholipid acyltransferase: LCLAT1 (704859); lysophospholipid acyltransferase 1/2: MBOAT2 (693653), MBOAT1 (706078); lysophosphatidic acid acyltransferase / lysophosphatidylinositol acyltransferase: AGPAT4 (704132), AGPAT3 (713301); lysophosphatidiate acyltransferase: AGPAT5 (716847).
* 1,2-Diacyl-sn-glycerol <=> Phosphatidate. ATP + 1,2-Diacyl-sn-glycerol <=> ADP + Phosphatidate (R02240, EC 2.7.1.107). Catalysed by diacylglycerol kinase (ATP): DGKK (695126), DGKQ (696414), DGKH (699337), DGKG (699967), DGKI (709578), DGKA (710559), DGKE (712450), DGKZ (713198), DGKD (714210), DGKB (715254).
* Links Triacylglycerol and 1,2-Diacyl-sn-glycerol. Triacylglycerol + CoA <=> 1,2-Diacyl-sn-glycerol + Acyl-CoA (R02251, EC 2.3.1.20). Catalysed by diacylglycerol O-acyltransferase 1: DGAT1 (701489); diacylglycerol O-acyltransferase 2: DGAT2 (696549); 2-acylglycerol O-acyltransferase 3: MOGAT3 (714110).
* Phosphatidylcholine <=> (9Z,12Z,15Z)-Octadecatrienoic acid. Phosphatidylcholine + H2O <=> 1-Acyl-sn-glycero-3-phosphocholine + (9Z,12Z,15Z)-Octadecatrienoic acid (R07859, EC 3.1.1.4). Catalysed by secretory phospholipase A2: PLA2G2F (100430900), PLA2G1B (696712), PLA2G12A (697726), PLA2G2E (704299), PLA2G2A (704520), PLA2G5 (704629), PLA2G2D (704735), PLA2G12B (708031), PLA2G2C (717084), 717517, PLA2G3 (718321); phospholipase B1, membrane-associated: PLB1 (100424557); cytosolic phospholipase A2: PLA2G4E (100424593), PLA2G4B (100533113), PLA2G4D (707592), PLA2G4F (707690), PLA2G4A (716635), PLA2G4C (718510); calcium-independent phospholipase A2: PLA2G6 (700184); HRAS-like suppressor 3: PLAAT3 (722178), PLAAT2 (722182).
* Phosphatidylcholine <=> (9Z,12Z,15Z)-Octadecatrienoic acid. Phosphatidylcholine + H2O <=> 2-Acyl-sn-glycero-3-phosphocholine + (9Z,12Z,15Z)-Octadecatrienoic acid (R07860, EC 3.1.1.32). Catalysed by HRAS-like suppressor 3: PLAAT3, PLAAT2.
* Phosphatidylethanolamine <=> 1,2-Diacyl-sn-glycerol. Phosphatidylethanolamine + H2O <=> 1,2-Diacyl-sn-glycerol + Ethanolamine phosphate (R02052, EC 3.1.4.62). Catalysed by sphingomyelin synthase / ceramide phosphoethanolamine synthase / phosphatidylethanolamine phospholipase C: SGMS2 (695947), SGMS1 (704027); ceramide phosphoethanolamine synthase / phosphatidylethanolamine phospholipase C: SAMD8 (704361).
* Phosphatidylethanolamine <=> Phosphatidyl-N-methylethanolamine. S-Adenosyl-L-methionine + Phosphatidylethanolamine <=> S-Adenosyl-L-homocysteine + Phosphatidyl-N-methylethanolamine (R02056, EC 2.1.1.17). Catalysed by phosphatidylethanolamine/phosphatidyl-N-methylethanolamine N-methyltransferase: PEMT (699083).
* Phosphatidyl-N-methylethanolamine <=> Phosphatidyl-N-dimethylethanolamine. S-Adenosyl-L-methionine + Phosphatidyl-N-methylethanolamine <=> S-Adenosyl-L-homocysteine + Phosphatidyl-N-dimethylethanolamine (R03424, EC 2.1.1.71). Catalysed by phosphatidylethanolamine/phosphatidyl-N-methylethanolamine N-methyltransferase: PEMT.
* Phosphatidyl-N-dimethylethanolamine <=> Phosphatidylcholine. S-Adenosyl-L-methionine + Phosphatidyl-N-dimethylethanolamine <=> S-Adenosyl-L-homocysteine + Phosphatidylcholine (R01320, EC 2.1.1.71). Catalysed by phosphatidylethanolamine/phosphatidyl-N-methylethanolamine N-methyltransferase: PEMT.
* Phosphatidylethanolamine <=> 1,2-Diacyl-sn-glycerol. CDP-ethanolamine + 1,2-Diacyl-sn-glycerol <=> CMP + Phosphatidylethanolamine (R02057, EC 2.7.8.1). Catalysed by ethanolaminephosphotransferase: SELENOI (698276); choline/ethanolamine phosphotransferase: CEPT1 (702700).
* Phosphatidylserine <=> Phosphatidylethanolamine. Phosphatidylethanolamine + L-Serine <=> Phosphatidylserine + Ethanolamine (R07376, EC 2.7.8.29). Catalysed by phosphatidylserine synthase 2: 114669774, PTDSS2 (698582).
* ADP <=> ATP. ATP + NDP <=> ADP + Nucleoside triphosphate (R00331, EC 2.7.4.6). Catalysed by nucleoside-diphosphate kinase: NME1 (100533956), NME2 (100533957), NME4 (695649), NME7 (704372), NME6 (710664), NME3 (722479); adenylate/nucleoside-diphosphate kinase: AK9 (700039).
* L-Ornithine <=> L-Glutamate 5-semialdehyde. L-Ornithine + 2-Oxoglutarate <=> L-Glutamate 5-semialdehyde + L-Glutamate (R00667, EC 2.6.1.13). Catalysed by ornithine--oxo-acid transaminase: OAT (693970).
* L-Glutamate 5-semialdehyde <=> L-Glutamyl 5-phosphate. L-Glutamate 5-semialdehyde + Orthophosphate + NADP+ <=> L-Glutamyl 5-phosphate + NADPH + H+ (R03313, EC 1.2.1.41). Catalysed by delta-1-pyrroline-5-carboxylate synthetase: ALDH18A1.
* L-Ornithine <=> Putrescine. L-Ornithine <=> Putrescine + CO2 (R00670, EC 4.1.1.17). Catalysed by ornithine decarboxylase: ODC1 (695625), 705256.
* N-Methylputrescine <=> 1-Methylpyrrolinium. N-Methylputrescine + Oxygen + H+ <=> 1-Methylpyrrolinium + Hydrogen peroxide + Ammonia (R04027, EC 1.4.3.21). Catalysed by primary-amine oxidase: AOC2, 708053, AOC3.
* S-Adenosylmethioninamine + Putrescine <=> Spermidine. S-Adenosylmethioninamine + Putrescine <=> 5'-Methylthioadenosine + Spermidine (R01920, EC 2.5.1.16). Catalysed by spermidine synthase: SRM (714028).
* sn-Glycerol 3-phosphate <=> Glycerone phosphate. sn-Glycerol 3-phosphate + NAD+ <=> Glycerone phosphate + NADH + H+ (R00842, EC 1.1.1.8). Catalysed by glycerol-3-phosphate dehydrogenase (NAD+): GPD1L (707723).
* sn-Glycerol 3-phosphate <=> Glycerone phosphate. sn-Glycerol 3-phosphate + FAD <=> Glycerone phosphate + FADH2 (R00848, EC 1.1.5.3). Catalysed by glycerol-3-phosphate dehydrogenase: GPD2 (697192).
* sn-Glycerol 3-phosphate <=> 1-Acyl-sn-glycerol 3-phosphate. sn-Glycerol 3-phosphate + Acyl-CoA <=> 1-Acyl-sn-glycerol 3-phosphate + CoA (R00851, EC 2.3.1.15). Catalysed by glycerol-3-phosphate O-acyltransferase 1/2: 114675509, GPAM (696042), GPAT2 (707076); glycerol-3-phosphate O-acyltransferase 3/4: GPAT4 (710363), GPAT3 (713204).
* D-Ribulose 5-phosphate <=> D-Xylulose 5-phosphate (R01529, EC 5.1.3.1). Catalysed by ribulose-phosphate 3-epimerase: RPE (711322).
* 4-Hydroxy-3-polyprenylbenzoate <=> 3,4-Dihydroxy-5-polyprenylbenzoate. 4-Hydroxy-3-polyprenylbenzoate + 2 Reduced [2Fe-2S] ferredoxin + Oxygen + 2 H+ <=> 3,4-Dihydroxy-5-polyprenylbenzoate + 2 Oxidized [2Fe-2S] ferredoxin + H2O (R08770, EC 1.14.15.45). Catalysed by 4-hydroxy-3-polyprenylbenzoate 5-hydroxylase / 2-methoxy-6-polyprenylphenol 4-hydroxylase: COQ6 (698047).
* 3,4-Dihydroxy-5-polyprenylbenzoate <=> 3-Methoxy-4-hydroxy-5-polyprenylbenzoate. 3,4-Dihydroxy-5-polyprenylbenzoate + S-Adenosyl-L-methionine <=> 3-Methoxy-4-hydroxy-5-polyprenylbenzoate + S-Adenosyl-L-homocysteine (R08771, EC 2.1.1.114). Catalysed by polyprenyldihydroxybenzoate methyltransferase / 3-demethylubiquinol 3-O-methyltransferase: COQ3 (694215).
* 3-Methoxy-4-hydroxy-5-polyprenylbenzoate <=> 2-Polyprenyl-6-methoxyphenol. 3-Methoxy-4-hydroxy-5-polyprenylbenzoate <=> 2-Polyprenyl-6-methoxyphenol + CO2 (R08772, EC 4.1.1.130). Catalysed by 4-hydroxy-3-methoxy-5-polyprenylbenzoate decarboxylase: COQ4 (717599).
* 2-Polyprenyl-6-methoxyphenol <=> 2-Polyprenyl-6-methoxy-1,4-benzoquinone. 2-Polyprenyl-6-methoxyphenol + Oxygen <=> 2-Polyprenyl-6-methoxy-1,4-benzoquinone + H2O (R08773, EC 1.14.13.-). Catalysed by 4-hydroxy-3-polyprenylbenzoate 5-hydroxylase / 2-methoxy-6-polyprenylphenol 4-hydroxylase: COQ6.
* 2-Polyprenyl-6-methoxy-1,4-benzoquinone <=> 2-Polyprenyl-3-methyl-6-methoxy-1,4-benzoquinone. 2-Polyprenyl-6-methoxy-1,4-benzoquinone + S-Adenosyl-L-methionine <=> 2-Polyprenyl-3-methyl-6-methoxy-1,4-benzoquinone + S-Adenosyl-L-homocysteine (R08774). Catalysed by 2-methoxy-6-polyprenyl-1,4-benzoquinol methylase: COQ5.
* 2-Polyprenyl-3-methyl-6-methoxy-1,4-benzoquinone <=> 2-Polyprenyl-3-methyl-5-hydroxy-6-methoxy-1,4-benzoquinone. 2-Polyprenyl-3-methyl-6-methoxy-1,4-benzoquinone + Reduced acceptor + Oxygen <=> 2-Polyprenyl-3-methyl-5-hydroxy-6-methoxy-1,4-benzoquinone + Acceptor + H2O (R08775, EC 1.14.13.-). Catalysed by 3-demethoxyubiquinol 3-hydroxylase: COQ7.
* 2-Polyprenyl-3-methyl-5-hydroxy-6-methoxy-1,4-benzoquinone <=> Ubiquinone. 2-Polyprenyl-3-methyl-5-hydroxy-6-methoxy-1,4-benzoquinone + S-Adenosyl-L-methionine <=> Ubiquinone + S-Adenosyl-L-homocysteine (R08781, EC 2.1.1.64). Catalysed by polyprenyldihydroxybenzoate methyltransferase / 3-demethylubiquinol 3-O-methyltransferase: COQ3.
* 2-Polyprenyl-3-methyl-6-methoxy-1,4-benzoquinone <=> 2-Polyprenyl-3-methyl-5-hydroxy-6-methoxy-1,4-benzoquinone. 2-Polyprenyl-3-methyl-6-methoxy-1,4-benzoquinone + NADH + Oxygen <=> 2-Polyprenyl-3-methyl-5-hydroxy-6-methoxy-1,4-benzoquinone + NAD+ + H2O (R13408, EC 1.14.13.253). Catalysed by 3-demethoxyubiquinone 3-hydroxylase (NADH): COQ7.
* D-Fructose 6-phosphate <=> D-Fructose 1,6-bisphosphate. ATP + D-Fructose 6-phosphate <=> ADP + D-Fructose 1,6-bisphosphate (R00756, EC 2.7.1.11). Catalysed by 6-phosphofructokinase 1: 100430850, PFKM (707806), PFKL (722173), PFKP (722330).
* D-Fructose 1,6-bisphosphate <=> Glycerone phosphate + D-Glyceraldehyde 3-phosphate (R01068, EC 4.1.2.13). Catalysed by fructose-bisphosphate aldolase, class I: 698034, ALDOA (708406), ALDOC (709213), ALDOB (713818).
* D-Glyceraldehyde 3-phosphate <=> Glycerone phosphate (R01015, EC 5.3.1.1). Catalysed by triosephosphate isomerase (TIM): 700465, 706960, TPI1 (714090).
* D-Glyceraldehyde 3-phosphate <=> 3-Phospho-D-glyceroyl phosphate. D-Glyceraldehyde 3-phosphate + Orthophosphate + NAD+ <=> 3-Phospho-D-glyceroyl phosphate + NADH + H+ (R01061, EC 1.2.1.12). Catalysed by glyceraldehyde 3-phosphate dehydrogenase (phosphorylating): GAPDH (574353); glyceraldehyde-3-phosphate dehydrogenase (phosphorylating), spermatogenic: GAPDHS (709485).
* D-Glyceraldehyde 3-phosphate + D-Fructose 6-phosphate <=> D-Erythrose 4-phosphate + D-Xylulose 5-phosphate. D-Fructose 6-phosphate + D-Glyceraldehyde 3-phosphate <=> D-Erythrose 4-phosphate + D-Xylulose 5-phosphate (R01067, EC 2.2.1.1). Catalysed by transketolase: TKT (694327), TKTL1 (699278), TKTL2 (706986).
* D-Glyceraldehyde 3-phosphate + Sedoheptulose 7-phosphate <=> D-Xylulose 5-phosphate + D-Ribose 5-phosphate. Sedoheptulose 7-phosphate + D-Glyceraldehyde 3-phosphate <=> D-Ribose 5-phosphate + D-Xylulose 5-phosphate (R01641, EC 2.2.1.1). Catalysed by transketolase: TKT, TKTL1, TKTL2.
* D-Ribose 5-phosphate <=> 5-Phospho-alpha-D-ribose 1-diphosphate. ATP + D-Ribose 5-phosphate <=> AMP + 5-Phospho-alpha-D-ribose 1-diphosphate (R01049, EC 2.7.6.1). Catalysed by ribose-phosphate pyrophosphokinase: PRPS1 (702529), PRPS1L1 (708413), PRPS2 (720853).
* D-Ribose 5-phosphate <=> D-Ribulose 5-phosphate (R01056, EC 5.3.1.6). Catalysed by ribose 5-phosphate isomerase A: RPIA (699694).
* D-Glyceraldehyde 3-phosphate + Sedoheptulose 7-phosphate <=> D-Erythrose 4-phosphate + D-Fructose 6-phosphate. Sedoheptulose 7-phosphate + D-Glyceraldehyde 3-phosphate <=> D-Erythrose 4-phosphate + D-Fructose 6-phosphate (R08575, EC 2.2.1.2). Catalysed by transaldolase: TALDO1 (720828).
* D-Fructose 6-phosphate <=> D-Fructose 1,6-bisphosphate. D-Fructose 1,6-bisphosphate + H2O <=> D-Fructose 6-phosphate + Orthophosphate (R00762, EC 3.1.3.11). Catalysed by fructose-1,6-bisphosphatase I: FBP2 (100430821), FBP1 (709022).
* L-2-Aminoadipate <=> 2-Oxoadipate. L-2-Aminoadipate + 2-Oxoglutarate <=> 2-Oxoadipate + L-Glutamate (R01939, EC 2.6.1.39). Catalysed by kynurenine/2-aminoadipate aminotransferase: AADAT (695264).
* 2-Oxoadipate <=> Glutaryl-CoA. 2-Oxoadipate + CoA + NAD+ <=> Glutaryl-CoA + CO2 + NADH + H+ (R01933, EC 1.2.1.-). Catalysed by dihydrolipoyl dehydrogenase: DLD; 2-oxoglutarate dehydrogenase E2 component (dihydrolipoamide succinyltransferase): DLST; 2-oxoadipate dehydrogenase E1 component: DHTKD1 (696445).
* Glutaryl-CoA <=> Crotonoyl-CoA. Glutaryl-CoA + Electron-transferring flavoprotein <=> Crotonoyl-CoA + Reduced electron-transferring flavoprotein + CO2 (R02488, EC 1.3.8.6). Catalysed by glutaryl-CoA dehydrogenase: GCDH (716935).

Name of this pathway: Biosynthesis of secondary metabolites - Macaca mulatta (rhesus monkey)
KEGG pathway mcc01110
